Fatty Acid Degradation in Myroides profundi
Subsystem of KBase model GCF_000833025.1, a genome-scale metabolic model of Myroides profundi. It holds 3 reactions and 5 genes.
The model file names no subsystems; reactions are grouped by the subsystem or pathway that their identifiers have in BiGG, VMH, KEGG or MetaCyc, so a group may be only a fragment of its pathway.

1. (S)-3-Hydroxybutanoyl-CoA:NAD+ oxidoreductase (rxn01451_c0), EC 1.1.1.211, 1.1.1.35
   NAD + (S)-3-Hydroxybutyryl-CoA ⇌ NADH + H+ + Acetoacetyl-CoA  (cytosol)
   Genes: MPR_RS07200

2. Acetyl-CoA:acetyl-CoA C-acetyltransferase (rxn00178_c0), EC 2.3.1.9
   2 Acetyl-CoA ⇌ CoA + Acetoacetyl-CoA  (cytosol)
   Genes: (MPR_RS07195 and MPR_RS04065) or (MPR_RS07195 and MPR_RS04065 and MPR_RS13865)

3. (S)-3-Hydroxybutanoyl-CoA hydro-lyase (rxn02167_c0), EC 4.2.1.-, 4.2.1.17, 4.2.1.55
   (S)-3-Hydroxybutyryl-CoA ⇌ H2O + Crotonyl-CoA  (cytosol)
   Genes: MPR_RS17150